# Cardiolipin Biosynthesis CL(i-14:0/a-13:0/a-25:0/i-17:0) (SMP0060931, PW061881)

Organism: Homo sapiens
Category: Disease

## Summary
Cardiolipin (CL) is an important component of the inner mitochondrial membrane where it constitutes about 20% of the total lipid composition. It is essential for the optimal function of numerous enzymes that are involved in mitochondrial energy metabolism. (Wikipedia) Cardiolipin biosynthesis occurs mainly in the mitochondria, but there also exists an alternative synthesis route for CDP-diacylglycerol that takes place in the endoplasmic reticulum. This second route may supplement this pathway. All membrane-localized enzymes are coloured dark green in the image. First, dihydroxyacetone phosphate (or glycerone phosphate) from glycolysis is used by the cytosolic enzyme glycerol-3-phosphate dehydrogenase [NAD(+)] to synthesize sn-glycerol 3-phosphate. Second, the mitochondrial outer membrane enzyme glycerol-3-phosphate acyltransferase esterifies an acyl-group to the sn-1 position of sn-glycerol 3-phosphate to form 1-acyl-sn-glycerol 3-phosphate (lysophosphatidic acid or LPA). Third, the enzyme 1-acyl-sn-glycerol-3-phosphate acyltransferase converts LPA into phosphatidic acid (PA or 1,2-diacyl-sn-glycerol 3-phosphate) by esterifying an acyl-group to the sn-2 position of the glycerol backbone. PA is then transferred to the inner mitochondrial membrane to continue cardiolipin synthesis. Fourth, magnesium-dependent phosphatidate cytidylyltransferase catalyzes the conversion of PA into CDP-diacylglycerol. Fifth, CDP-diacylglycerol--glycerol-3-phosphate 3-phosphatidyltransferase synthesizes phosphatidylglycerophosphate (PGP). Sixth, phosphatidylglycerophosphatase and protein-tyrosine phosphatase dephosphorylates PGP to form phosphatidylglycerol (PG). Last, cardiolipin synthase catalyzes the synthesis of cardiolipin by transferring a phosphatidyl group from a second CDP-diacylglycerol to PG. It requires a divalent metal cation cofactor. Newly synthesized cardiolipins undergo remodeling, a process carried out by the enzyme tafazzin. A mutated tafazzin gene disrupts this post-synthetic remodeling and causes Barth syndrome (BTHS), an X-linked human disease (PMID: 16973164). BTHS patients seem to lack acyl specificity and consequently, many potential cardiolipin species can exist (PMID: 16226238).

## Proteins
Phosphatidate cytidylyltransferase 2 (CDS2, O95674); Cardiolipin synthase (CRLS1, Q9UJA2); CDP-diacylglycerol--glycerol-3-phosphate 3-phosphatidyltransferase, mitochondrial (PGS1, Q32NB8); Glycerol-3-phosphate acyltransferase 1, mitochondrial (GPAM, Q9HCL2); Glycerol-3-phosphate dehydrogenase [NAD(+)], cytoplasmic (GPD1, P21695); Phosphatidylglycerophosphatase and protein-tyrosine phosphatase 1 (PTPMT1, Q8WUK0); 1-acyl-sn-glycerol-3-phosphate acyltransferase epsilon (AGPAT5, Q9NUQ2)

## Metabolites
Anteisotridecanoyl-CoA; CDP-DG(a-25:0/i-17:0); CDP-DG(i-14:0/a-13:0); CL(i-14:0/a-13:0/a-25:0/i-17:0); Coenzyme A; Cytidine monophosphate; Cytidine triphosphate; Dihydroxyacetone phosphate; Glycerol 3-phosphate; Hydrogen Ion; Isotetradecanoyl-CoA; LPA(i-14:0/0:0); NAD; NADH; PA(i-14:0/a-13:0); PG(i-14:0/a-13:0); PGP(i-14:0/a-13:0); Phosphate; Pyrophosphate; Water

## Reactions and transport
1. NADH + Dihydroxyacetone phosphate + Hydrogen Ion => NAD + Glycerol 3-phosphate; enzyme: Glycerol-3-phosphate dehydrogenase [NAD(+)], cytoplasmic (GPD1)
2. Isotetradecanoyl-CoA + Glycerol 3-phosphate => Coenzyme A + LPA(i-14:0/0:0); enzyme: Glycerol-3-phosphate acyltransferase 1, mitochondrial (GPAM)
3. LPA(i-14:0/0:0) + Anteisotridecanoyl-CoA => Coenzyme A + PA(i-14:0/a-13:0); enzyme: 1-acyl-sn-glycerol-3-phosphate acyltransferase epsilon (AGPAT5)
4. Cytidine triphosphate + PA(i-14:0/a-13:0) => CDP-DG(i-14:0/a-13:0) + Pyrophosphate; enzyme: Phosphatidate cytidylyltransferase 2 (CDS2); EC 2.7.7.41
5. CDP-DG(i-14:0/a-13:0) + Glycerol 3-phosphate => Cytidine monophosphate + PGP(i-14:0/a-13:0); enzyme: CDP-diacylglycerol--glycerol-3-phosphate 3-phosphatidyltransferase, mitochondrial (PGS1); EC 2.7.8.5
6. Water + PGP(i-14:0/a-13:0) => PG(i-14:0/a-13:0) + Phosphate; enzyme: Phosphatidylglycerophosphatase and protein-tyrosine phosphatase 1 (PTPMT1)
7. PG(i-14:0/a-13:0) + CDP-DG(a-25:0/i-17:0) => Cytidine monophosphate + CL(i-14:0/a-13:0/a-25:0/i-17:0); enzyme: Cardiolipin synthase (CRLS1)

## Linked pathways
Glycolysis via Dihydroxyacetone phosphate

## References
PMID 16678169, PMID 21173190, PMID 22409430, PMID 18238778, PMID 16460752, PMID 24549054, PMID 7772607, PMID 14702039, PMID 17974005